Pathway: RNA degradation - Thermotoga maritima Tma100
KEGG pathway tmq03018
Organism: Thermotoga maritima Tma100 (Prokaryotes > Bacteria > Thermotogota > Thermotoga)
Projected from a reference pathway through KEGG orthologs, so not all of it need apply to this organism.
Class: Genetic Information Processing > Folding, sorting and degradation

Genes:
  eno (THMB_0899): enolase [K01689; EC 4.2.1.11]
  THMB_1370: polynucleotide phosphorylase [K00962; EC 2.7.7.8]
  THMB_0738: ribonuclease R [K12573; EC 3.1.13.1]
  THMB_1502: transcription termination factor Rho [K03628]
  THMB_1907: ribonuclease [K18682; EC 3.1.-.-]
  THMB_0678: metallo-beta-lactamase [K12574; EC 3.1.-.-]
  THMB_0216: 6-phosphofructokinase [K00850; EC 2.7.1.11]
  dnaK (THMB_0381): molecular chaperone DnaK [K04043]
  groEL (THMB_0518): molecular chaperone GroEL [K04077; EC 5.6.1.7]
  THMB_0539: RNA-binding protein Hfq [K03666]
